Organism: Bos taurus
Category: Metabolite Pathway / Metabolic
Propagated by homology from SMP0033096

## Description
A triglyceride (TG, triacylglycerol, TAG, or triacylglyceride) is an ester derived from glycerol and three fatty acids. Triglycerides are the main constituents of body fat in humans and other animals, as well as vegetable fat. They are also present in the blood to enable the bidirectional transference of adipose fat and blood glucose from the liver, and are a major component of human skin oils. (Wikipedia) De novo biosynthesis of triglycerides is also known as the phosphatidic acid pathway, and it is mainly associated with the liver and adipose tissue. All membrane-localized enzymes are coloured dark green in the image. First, dihydroxyacetone phosphate (or glycerone phosphate) from glycolysis is used by the cytosolic enzyme glycerol-3-phosphate dehydrogenase [NAD(+)] to synthesize sn-glycerol 3-phosphate. Second, the mitochondrial outer membrane enzyme glycerol-3-phosphate acyltransferase esterifies an acyl-group to the sn-1 position of sn-glycerol 3-phosphate to form 1-acyl-sn-glycerol 3-phosphate (lysophosphatidic acid or LPA). The next three steps are localized to the endoplasmic reticulum membrane. The enzyme 1-acyl-sn-glycerol-3-phosphate acyltransferase converts LPA into phosphatidic acid (1,2-diacyl-sn-glycerol 3-phosphate) by esterifying an acyl-group to the sn-2 position of the glycerol backbone. Next, magnesium-dependent phosphatidate phosphatase catalyzes the conversion of phosphatidic acid into diacylglycerol. Last, the enzyme diacylglycerol O-acyltransferase synthesizes triacylglycerol from diacylglycerol and a fatty acyl-CoA.

## Proteins
Glycerol-3-phosphate dehydrogenase [NAD(+)], cytoplasmic (GPD1, Q5EA88)

## Metabolites
cis-Vaccenoyl-CoA; Coenzyme A; DG(18:1(11Z)/20:3(8Z,11Z,14Z)/0:0); Dihomo-γ-Linolenoyl-CoA; Dihydroxyacetone phosphate; Eicosadienoyl-CoA; Glycerol 3-phosphate; Hydrogen Ion; LysoPA(18:1(11Z)/0:0); NAD; NADH; PA(18:1(11Z)/20:3(8Z,11Z,14Z)); Phosphate; TG(18:1(11Z)/20:3(8Z,11Z,14Z)/20:2(11Z,14Z)); Water

## Reactions among these elements
1. Dihydroxyacetone phosphate + NADH => Glycerol 3-phosphate + NAD; catalysed by Glycerol-3-phosphate dehydrogenase [NAD(+)], cytoplasmic (GPD1)
2. cis-Vaccenoyl-CoA + Glycerol 3-phosphate => Coenzyme A + LysoPA(18:1(11Z)/0:0); catalysed by Glycerol-3-phosphate acyltransferase (GNPAT), glycerol-3-phosphate acyltransferase
3. LysoPA(18:1(11Z)/0:0) + Dihomo-γ-Linolenoyl-CoA => Coenzyme A + PA(18:1(11Z)/20:3(8Z,11Z,14Z)); catalysed by 1-Acyl-sn-glycerol-3-phosphate acyltransferase (AGPAT1)
4. PA(18:1(11Z)/20:3(8Z,11Z,14Z)) + Water => DG(18:1(11Z)/20:3(8Z,11Z,14Z)/0:0) + Phosphate; catalysed by Phosphatidate phosphatase
5. DG(18:1(11Z)/20:3(8Z,11Z,14Z)/0:0) + Eicosadienoyl-CoA => TG(18:1(11Z)/20:3(8Z,11Z,14Z)/20:2(11Z,14Z)) + Coenzyme A; catalysed by Diacylglycerol O-acyltransferase

## References
PMID 16305752, PMID 16276094, PMID 11860120, PMID 19393038, PMID 11827942, PMID 12077321

Pathway: De Novo Triacylglycerol Biosynthesis TG(18:1(11Z)/20:3(8Z,11Z,14Z)/20:2(11Z,14Z)) (SMP0159442)